One subsystem of 100053.8 (emmamglass/ProbioticsAndWomensHealth), a genome-scale metabolic model of Leptospira alexanderi: 4 reactions and 5 genes.
The model file names no subsystems; reactions are grouped by the subsystem or pathway that their identifiers have in BiGG, VMH, KEGG or MetaCyc, so a group may be only a fragment of its pathway.
Gene identifiers with a prefix, such as lwl:FHG68_14625, appear to be sequence matches in KEGG and can belong to other species.

1. Glutamate Racemase, EC 5.1.1.3
   L-Glutamate <=> D-Glutamate  (cytosol)
   Genes: lwl:FHG68_14625

2. UDP-N-acetylmuramoyl-L-alanine:D-glutamate ligase(ADP-forming), EC 6.3.2.9
   UDP-N-acetylmuramoyl-L-alanine + ATP + D-Glutamate => UDP-N-acetylmuramoyl-L-alanyl-D-glutamate + ADP + Phosphate + H+  (cytosol)
   Genes: lwl:FHG68_04715

3. D-Glutamine amidohydrolase, EC 3.5.1.2, 3.5.1.35, 3.5.1.38
   D-Glutamine + H2O => NH3 + D-Glutamate  (cytosol)
   Genes: hht:F506_08165

4. UDP-N-acetylmuramate:L-alanine ligase (ADP-forming), EC 6.3.2.8
   ATP + L-Alanine + UDP-MurNAc => ADP + Phosphate + H+ + UDP-N-acetylmuramoyl-L-alanine  (cytosol)
   Genes: lwl:FHG68_16145 or pel:SAR11G3_00761

Subsystem: D-Glutamine and D-glutamate metabolism